A KEGG organism pathway
Organism: Colwellia sp. MT41 (Prokaryotes > Bacteria > other Gammaproteobacteria > Colwellia) (part 6 of 7)
Genes are placed on KEGG's reference pathway by orthology. The organism may not use every step.

Further reactions:
2-Methylpropanoyl-CoA <=> [Dihydrolipoyllysine-residue (2-methylpropanoyl)transferase] S-(2-methylpropanoyl)dihydrolipoyllysine. 2-Methylpropanoyl-CoA + Enzyme N6-(dihydrolipoyl)lysine <=> CoA + [Dihydrolipoyllysine-residue (2-methylpropanoyl)transferase] S-(2-methylpropanoyl)dihydrolipoyllysine (R02662, EC 2.3.1.168). Catalysed by 2-oxoisovalerate dehydrogenase E2 component (dihydrolipoyl transacylase): CMT41_06095.
(9Z,12Z,15Z)-Octadecatrienoic acid <=> Phosphatidylcholine. Phosphatidylcholine + H2O <=> 1-Acyl-sn-glycero-3-phosphocholine + (9Z,12Z,15Z)-Octadecatrienoic acid (R07859, EC 3.1.1.4). Catalysed by phospholipase A1/A2: CMT41_01790.
(9Z,12Z,15Z)-Octadecatrienoic acid <=> Phosphatidylcholine. Phosphatidylcholine + H2O <=> 2-Acyl-sn-glycero-3-phosphocholine + (9Z,12Z,15Z)-Octadecatrienoic acid (R07860, EC 3.1.1.32). Catalysed by phospholipase A1/A2: CMT41_01790.
Phenylpyruvate <=> 2-Hydroxyphenylacetate. Phenylpyruvate + Oxygen <=> 2-Hydroxyphenylacetate + CO2 (R01372, EC 1.13.11.27). Catalysed by 4-hydroxyphenylpyruvate dioxygenase: CMT41_11890.
L-Phenylalanine <=> 2-Phenylacetamide. L-Phenylalanine + Oxygen <=> 2-Phenylacetamide + CO2 (R00698, EC 1.11.1.21). Catalysed by catalase-peroxidase: CMT41_05225.
L-Phenylalanine <=> L-Tyrosine. Tetrahydrobiopterin + L-Phenylalanine + Oxygen <=> Dihydrobiopterin + L-Tyrosine + H2O (R01795, EC 1.14.16.1). Catalysed by phenylalanine-4-hydroxylase: phhA (CMT41_13065).
Mandelonitrile <=> Prunasin. Prunasin + H2O <=> Mandelonitrile + D-Glucose (R02558, EC 3.2.1.21). Catalysed by beta-glucosidase: CMT41_12845, CMT41_12905; beta-glucosidase: CMT41_12915.
Prunasin <=> Amygdalin. Prunasin + D-Glucose <=> Amygdalin + H2O (R02985, EC 3.2.1.21). Catalysed by beta-glucosidase: CMT41_12845, CMT41_12905; beta-glucosidase: CMT41_12915.
Quercetin <=> Isoquercitrin. Isoquercitrin + H2O <=> Quercetin + beta-D-Glucose (R13065, EC 3.2.1.21). Catalysed by beta-glucosidase: CMT41_12845, CMT41_12905; beta-glucosidase: CMT41_12915.
4-Coumaryl alcohol <=> p-Hydroxyphenyl lignin (R04007, EC 1.11.1.21). Catalysed by catalase-peroxidase: CMT41_05225.
Coniferyl alcohol <=> Guaiacyl lignin (R02596, EC 1.11.1.21). Catalysed by catalase-peroxidase: CMT41_05225.
Sinapyl alcohol <=> Syringyl lignin (R03919, EC 1.11.1.21). Catalysed by catalase-peroxidase: CMT41_05225.
Itaconate <=> Itaconyl-CoA. ATP + Itaconate + CoA <=> ADP + Orthophosphate + Itaconyl-CoA (R02404, EC 6.2.1.5). Catalysed by succinyl-CoA synthetase alpha subunit: CMT41_10070; succinyl-CoA synthetase beta subunit: sucC.
Glycerone phosphate <=> Methylglyoxal. Glycerone phosphate <=> Methylglyoxal + Orthophosphate (R01016, EC 4.2.3.3). Catalysed by methylglyoxal synthase: CMT41_06805.
GTP <=> GMP. GTP + H2O <=> GMP + Diphosphate (R00426, EC 3.6.1.9). Catalysed by nucleoside triphosphate diphosphatase: mazG.
GTP <=> Guanosine 3'-diphosphate 5'-triphosphate. ATP + GTP <=> AMP + Guanosine 3'-diphosphate 5'-triphosphate (R00429, EC 2.7.6.5). Catalysed by GTP pyrophosphokinase: relA (CMT41_14030); GTP diphosphokinase / guanosine-3',5'-bis(diphosphate) 3'-diphosphatase: CMT41_17970.
Guanosine 3'-diphosphate 5'-triphosphate <=> Guanosine 3',5'-bis(diphosphate). Guanosine 3'-diphosphate 5'-triphosphate + H2O <=> Guanosine 3',5'-bis(diphosphate) + Orthophosphate (R03409, EC 3.6.1.11, 3.6.1.40). Catalysed by exopolyphosphatase / guanosine-5'-triphosphate,3'-diphosphate pyrophosphatase: CMT41_00835.
Guanosine 3',5'-bis(diphosphate) <=> GDP. Guanosine 3',5'-bis(diphosphate) + H2O <=> GDP + Diphosphate (R00336, EC 3.1.7.2). Catalysed by GTP diphosphokinase / guanosine-3',5'-bis(diphosphate) 3'-diphosphatase: CMT41_17970.
GDP <=> GTP. GTP + Pyruvate <=> GDP + Phosphoenolpyruvate (R00430, EC 2.7.1.40). Catalysed by pyruvate kinase: CMT41_09865.
GMP <=> Guanosine. ATP + Guanosine <=> ADP + GMP (R01228, EC 2.7.1.73). Catalysed by inosine kinase: CMT41_11515.
Guanine <=> GMP. GMP + Diphosphate <=> Guanine + 5-Phospho-alpha-D-ribose 1-diphosphate (R01229, EC 2.4.2.8). Catalysed by hypoxanthine phosphoribosyltransferase: CMT41_11080.
Xanthine <=> Xanthosine 5'-phosphate. Xanthosine 5'-phosphate + Diphosphate <=> Xanthine + 5-Phospho-alpha-D-ribose 1-diphosphate (R02142, EC 2.4.2.8). Catalysed by hypoxanthine phosphoribosyltransferase: CMT41_11080.
Xanthosine 5'-phosphate <=> Xanthosine. Xanthosine 5'-phosphate + H2O <=> Xanthosine + Orthophosphate (R02719, EC 3.1.3.5). Catalysed by 5'/3'-nucleotidase: CMT41_04150.
Xanthosine <=> Xanthine. Xanthosine + Orthophosphate <=> Xanthine + alpha-D-Ribose 1-phosphate (R02297, EC 2.4.2.1). Catalysed by purine-nucleoside phosphorylase: deoD; purine/pyrimidine-nucleoside phosphorylase: CMT41_17325.
dGTP <=> dGMP. dGTP + H2O <=> dGMP + Diphosphate (R01855, EC 3.6.1.-). Catalysed by XTP/dITP diphosphohydrolase: CMT41_12685.
dGTP <=> Deoxyguanosine. dGTP + H2O <=> Deoxyguanosine + Triphosphate (R01856, EC 3.1.5.1). Catalysed by dGTPase: CMT41_10575.
Deoxyguanosine <=> dGMP. dGMP + H2O <=> Deoxyguanosine + Orthophosphate (R01968, EC 3.1.3.5). Catalysed by 5'/3'-nucleotidase: CMT41_04150.
Deoxyguanosine <=> Guanine. Deoxyguanosine + Orthophosphate <=> Guanine + 2-Deoxy-D-ribose 1-phosphate (R01969, EC 2.4.2.1). Catalysed by purine-nucleoside phosphorylase: deoD.
Dihydrofolate <=> Folate. Dihydrofolate + NAD+ <=> Folate + NADH + H+ (R02235, EC 1.5.1.3). Catalysed by dihydrofolate reductase: CMT41_15740.
Folate <=> Tetrahydrofolate. Tetrahydrofolate + 2 NAD+ <=> Folate + 2 NADH + 2 H+ (R00937, EC 1.5.1.3). Catalysed by dihydrofolate reductase: CMT41_15740.
Tetrahydrofolate <=> 10-Formyltetrahydrofolate. 10-Formyltetrahydrofolate + H2O <=> Formate + Tetrahydrofolate (R00944, EC 3.5.1.10). Catalysed by formyltetrahydrofolate deformylase: CMT41_15025.
Folinic acid <=> 5,10-Methenyltetrahydrofolate. ATP + Folinic acid + H+ <=> ADP + Orthophosphate + 5,10-Methenyltetrahydrofolate (R02301, EC 6.3.3.2). Catalysed by 5-formyltetrahydrofolate cyclo-ligase: CMT41_12595.
Tetrahydrofolate <=> 10-Formyltetrahydrofolate. L-Methionyl-tRNA + 10-Formyltetrahydrofolate <=> Tetrahydrofolate + N-Formylmethionyl-tRNA (R03940, EC 2.1.2.9). Catalysed by methionyl-tRNA formyltransferase: fmt (CMT41_00095).
Tetrahydrofolate <=> 5,10-Methenyltetrahydrofolate. 5'-Phosphoribosylglycinamide + 5,10-Methenyltetrahydrofolate + H2O <=> 5'-Phosphoribosyl-N-formylglycinamide + Tetrahydrofolate (R04326, EC 2.1.2.2). Catalysed by phosphoribosylglycinamide formyltransferase 1: purN.
Folate <=> Tetrahydrofolate. Tetrahydrofolate + 2 NADP+ <=> Folate + 2 NADPH + 2 H+ (R00940, EC 1.5.1.3). Catalysed by dihydrofolate reductase: CMT41_15740.
Dihydrofolate <=> Folate. Dihydrofolate + NADP+ <=> Folate + NADPH + H+ (R02236, EC 1.5.1.3). Catalysed by dihydrofolate reductase: CMT41_15740.
L-Methionine <=> Methanethiol. O-Acetyl-L-homoserine + Methanethiol <=> L-Methionine + Acetate (R00651, EC 2.5.1.49). Catalysed by O-acetylhomoserine (thiol)-lyase: CMT41_03005.
Thiosulfate <=> Sulfite. Thiosulfate + Cyanide ion <=> Sulfite + Thiocyanate (R01931, EC 2.8.1.1). Catalysed by thiosulfate sulfurtransferase: CMT41_00495.
P1,P4-Bis(5'-adenosyl)tetraphosphate <=> ADP. P1,P4-Bis(5'-adenosyl)tetraphosphate + H2O <=> 2 ADP (R00125, EC 3.6.1.41). Catalysed by bis(5'-nucleosyl)-tetraphosphatase (symmetrical): CMT41_15825.
AMP <=> Adenine. AMP + H2O <=> Adenine + D-Ribose 5-phosphate (R00182, EC 3.2.2.4). Catalysed by pyrimidine/purine-5'-nucleotide nucleosidase: CMT41_12040.
Adenosine <=> Adenine. Adenosine + Orthophosphate <=> Adenine + alpha-D-Ribose 1-phosphate (R01561, EC 2.4.2.1). Catalysed by purine-nucleoside phosphorylase: deoD; purine-nucleoside/S-methyl-5'-thioadenosine phosphorylase / adenosine deaminase: CMT41_13645; purine/pyrimidine-nucleoside phosphorylase: CMT41_17325.
AMP <=> Adenine. AMP + Diphosphate <=> Adenine + 5-Phospho-alpha-D-ribose 1-diphosphate (R00190, EC 2.4.2.7). Catalysed by adenine phosphoribosyltransferase: CMT41_12945.
ATP <=> AMP. ATP + H2O <=> AMP + Diphosphate (R00087, EC 3.6.1.9). Catalysed by nucleoside triphosphate diphosphatase: mazG.
3',5'-Cyclic AMP <=> AMP. 3',5'-Cyclic AMP + H2O <=> AMP (R00191, EC 3.1.4.53). Catalysed by 3',5'-cyclic-AMP phosphodiesterase: CMT41_14345.
dATP <=> dADP. dATP + Pyruvate <=> dADP + Phosphoenolpyruvate (R01138, EC 2.7.1.40). Catalysed by pyruvate kinase: CMT41_09865.
dADP <=> dAMP. ATP + dAMP <=> ADP + dADP (R01547, EC 2.7.4.3). Catalysed by adenylate kinase: CMT41_13590.
dAMP <=> Deoxyadenosine. dAMP + H2O <=> Deoxyadenosine + Orthophosphate (R02088, EC 3.1.3.5). Catalysed by 5'/3'-nucleotidase: CMT41_04150.
Deoxyadenosine <=> Deoxyinosine. Deoxyadenosine + H2O <=> Deoxyinosine + Ammonia (R02556, EC 3.5.4.4). Catalysed by adenosine deaminase: CMT41_10930.
Deoxyadenosine <=> Adenine. Deoxyadenosine + Orthophosphate <=> Adenine + 2-Deoxy-D-ribose 1-phosphate (R02557, EC 2.4.2.1). Catalysed by purine-nucleoside phosphorylase: deoD.
L-Methionine <=> Methanethiol. L-Methionine + H2O <=> Methanethiol + Ammonia + 2-Oxobutanoate (R00654, EC 4.4.1.11). Catalysed by methionine-gamma-lyase: CMT41_11275.
L-Methionine <=> L-Methionine S-oxide. L-Methionine + Thioredoxin disulfide + H2O <=> L-Methionine S-oxide + Thioredoxin (R02025, EC 1.8.4.14). Catalysed by L-methionine (R)-S-oxide reductase: CMT41_08240.
Cob(I)yrinate a,c diamide <=> Adenosyl cobyrinate a,c diamide. Cob(I)yrinate a,c diamide + ATP <=> Adenosyl cobyrinate a,c diamide + Triphosphate (R05220, EC 2.5.1.17). Catalysed by cob(I)alamin adenosyltransferase: CMT41_04650.
1-(5'-Phosphoribosyl)-5-amino-4-imidazolecarboxamide <=> 5-Amino-4-imidazolecarboxyamide. 1-(5'-Phosphoribosyl)-5-amino-4-imidazolecarboxamide + Diphosphate <=> 5-Amino-4-imidazolecarboxyamide + 5-Phospho-alpha-D-ribose 1-diphosphate (R04378, EC 2.4.2.7). Catalysed by adenine phosphoribosyltransferase: CMT41_12945.
IMP <=> Inosine. ATP + Inosine <=> ADP + IMP (R01131, EC 2.7.1.73). Catalysed by inosine kinase: CMT41_11515.
Hypoxanthine <=> Adenine. Adenine + H2O <=> Hypoxanthine + Ammonia (R01244, EC 3.5.4.2). Catalysed by adenine deaminase: CMT41_03410.
Hypoxanthine <=> Deoxyinosine. Deoxyinosine + Orthophosphate <=> Hypoxanthine + 2-Deoxy-D-ribose 1-phosphate (R02748, EC 2.4.2.1). Catalysed by purine-nucleoside phosphorylase: deoD.
IMP <=> Hypoxanthine. IMP + Diphosphate <=> Hypoxanthine + 5-Phospho-alpha-D-ribose 1-diphosphate (R01132, EC 2.4.2.8). Catalysed by hypoxanthine phosphoribosyltransferase: CMT41_11080.
Dimethylallyl diphosphate <=> tRNA containing 6-isopentenyladenosine. Dimethylallyl diphosphate + tRNA adenine <=> Diphosphate + tRNA containing 6-isopentenyladenosine (R01122, EC 2.5.1.75). Catalysed by tRNA dimethylallyltransferase: CMT41_01480.
3-Methyl-2-oxobutanoic acid <=> L-Valine. L-Valine + Pyruvate <=> 3-Methyl-2-oxobutanoic acid + L-Alanine (R01215, EC 2.6.1.66). Catalysed by alanine-synthesizing transaminase: CMT41_06610.
3-Methyl-2-oxobutanoic acid <=> L-Valine. L-Valine + H2O + NAD+ <=> 3-Methyl-2-oxobutanoic acid + Ammonia + NADH + H+ (R01434, EC 1.4.1.9). Catalysed by leucine dehydrogenase: CMT41_07780.
3-Methyl-2-oxobutanoic acid <=> [Dihydrolipoyllysine-residue (2-methylpropanoyl)transferase] S-(2-methylpropanoyl)dihydrolipoyllysine. 3-Methyl-2-oxobutanoic acid + Enzyme N6-(lipoyl)lysine <=> [Dihydrolipoyllysine-residue (2-methylpropanoyl)transferase] S-(2-methylpropanoyl)dihydrolipoyllysine + CO2 (R01701, EC 1.2.4.4). Catalysed by 2-oxoisovalerate dehydrogenase E1 component subunit alpha: CMT41_06085; 2-oxoisovalerate dehydrogenase E1 component subunit beta: CMT41_06090.
2-Oxobutanoate <=> 2-(alpha-Hydroxypropyl)thiamine diphosphate. 2-Oxobutanoate + Thiamin diphosphate <=> 2-(alpha-Hydroxypropyl)thiamine diphosphate + CO2 (R10996, EC 1.2.4.4). Catalysed by 2-oxoisovalerate dehydrogenase E1 component subunit alpha: CMT41_06085; 2-oxoisovalerate dehydrogenase E1 component subunit beta: CMT41_06090.
2-(alpha-Hydroxypropyl)thiamine diphosphate <=> Enzyme N6-(S-propyldihydrolipoyl)lysine. 2-(alpha-Hydroxypropyl)thiamine diphosphate + Enzyme N6-(lipoyl)lysine <=> Enzyme N6-(S-propyldihydrolipoyl)lysine + Thiamin diphosphate (R10997, EC 1.2.4.4). Catalysed by 2-oxoisovalerate dehydrogenase E1 component subunit alpha: CMT41_06085; 2-oxoisovalerate dehydrogenase E1 component subunit beta: CMT41_06090.
(S)-3-Methyl-2-oxopentanoic acid <=> L-Isoleucine. L-Isoleucine + NAD+ + H2O <=> (S)-3-Methyl-2-oxopentanoic acid + Ammonia + NADH + H+ (R02196, EC 1.4.1.9). Catalysed by leucine dehydrogenase: CMT41_07780.
(S)-3-Methyl-2-oxopentanoic acid <=> [Dihydrolipoyllysine-residue (2-methylpropanoyl)transferase] S-(2-methylbutanoyl)dihydrolipoyllysine. (S)-3-Methyl-2-oxopentanoic acid + Enzyme N6-(lipoyl)lysine <=> [Dihydrolipoyllysine-residue (2-methylpropanoyl)transferase] S-(2-methylbutanoyl)dihydrolipoyllysine + CO2 (R04225, EC 1.2.4.4). Catalysed by 2-oxoisovalerate dehydrogenase E1 component subunit alpha: CMT41_06085; 2-oxoisovalerate dehydrogenase E1 component subunit beta: CMT41_06090.
(S)-2-Methylbutanoyl-CoA <=> [Dihydrolipoyllysine-residue (2-methylpropanoyl)transferase] S-(2-methylbutanoyl)dihydrolipoyllysine. (S)-2-Methylbutanoyl-CoA + Enzyme N6-(dihydrolipoyl)lysine <=> CoA + [Dihydrolipoyllysine-residue (2-methylpropanoyl)transferase] S-(2-methylbutanoyl)dihydrolipoyllysine (R03174, EC 2.3.1.168). Catalysed by 2-oxoisovalerate dehydrogenase E2 component (dihydrolipoyl transacylase): CMT41_06095.
D-Fructose 1-phosphate <=> Glycerone phosphate. D-Fructose 1-phosphate <=> Glycerone phosphate + D-Glyceraldehyde (R02568, EC 4.1.2.13). Catalysed by fructose-bisphosphate aldolase, class II: CMT41_13500.
alpha-D-Glucose <=> beta-D-Glucose (R01602, EC 5.1.3.3). Catalysed by aldose 1-epimerase: CMT41_09445.
beta-D-Glucose <=> beta-D-Glucose 6-phosphate. ATP + beta-D-Glucose <=> ADP + beta-D-Glucose 6-phosphate (R01600, EC 2.7.1.2). Catalysed by glucokinase: CMT41_03640, CMT41_12930.
CTP <=> CMP. CTP + H2O <=> CMP + Diphosphate (R00515, EC 3.6.1.9, 3.6.1.-). Catalysed by nucleoside triphosphate diphosphatase: mazG; nucleoside triphosphate pyrophosphatase: CMT41_15965.
CMP <=> Cytosine. CMP + H2O <=> Cytosine + D-Ribose 5-phosphate (R00510, EC 3.2.2.10). Catalysed by pyrimidine/purine-5'-nucleotide nucleosidase: CMT41_12040.
CMP <=> Cytidine. CMP + H2O <=> Cytidine + Orthophosphate (R00511, EC 3.1.3.5). Catalysed by 5'/3'-nucleotidase: CMT41_04150.
Cytidine <=> Uridine. Cytidine + H2O <=> Uridine + Ammonia (R01878, EC 3.5.4.5). Catalysed by cytidine deaminase: CMT41_10975.
Cytidine <=> Cytosine. Cytidine + Orthophosphate <=> Cytosine + alpha-D-Ribose 1-phosphate (R02296, EC 2.4.2.2). Catalysed by purine/pyrimidine-nucleoside phosphorylase: CMT41_17325.
CMP <=> Cytidine. ATP + Cytidine <=> ADP + CMP (R00513, EC 2.7.1.48). Catalysed by uridine kinase: CMT41_10950.
CMP <=> Cytidine. UTP + Cytidine <=> UDP + CMP (R00516). Catalysed by uridine kinase: CMT41_10950.
CMP <=> Cytidine. GTP + Cytidine <=> GDP + CMP (R00517, EC 2.7.1.48). Catalysed by uridine kinase: CMT41_10950.
CMP <=> Cytidine. dATP + Cytidine <=> dADP + CMP (R01548). Catalysed by uridine kinase: CMT41_10950.
CMP <=> Cytidine. dGTP + Cytidine <=> dGDP + CMP (R02091). Catalysed by uridine kinase: CMT41_10950.
CMP <=> Cytidine. dCTP + Cytidine <=> dCDP + CMP (R02371). Catalysed by uridine kinase: CMT41_10950.
CMP <=> Cytidine. dUTP + Cytidine <=> dUDP + CMP (R02372). Catalysed by uridine kinase: CMT41_10950.
CDP <=> CMP. ATP + CMP <=> ADP + CDP (R00512, EC 2.7.4.25). Catalysed by CMP/dCMP kinase: CMT41_09565.
dCTP <=> dUTP. dCTP + H2O <=> dUTP + Ammonia (R02325, EC 3.5.4.13). Catalysed by dCTP deaminase: CMT41_08140.
dUDP <=> dUMP. ATP + dUMP <=> ADP + dUDP (R02098, EC 2.7.4.9). Catalysed by dTMP kinase: CMT41_09760.
Glutaconyl-1-CoA <=> Crotonoyl-CoA. Glutaconyl-1-CoA <=> Crotonoyl-CoA + CO2 (R03028, EC 1.3.8.6, 7.2.4.5). Catalysed by carboxybiotin decarboxylase: CMT41_04045.
D-Serine <=> Pyruvate. D-Serine <=> Pyruvate + Ammonia (R00221, EC 4.3.1.18). Catalysed by D-serine dehydratase: CMT41_03025.
L-Serine <=> Dehydroalanine. L-Serine <=> Dehydroalanine + H2O (R00590, EC 4.3.1.17). Catalysed by L-serine dehydratase: CMT41_12435.
L-Serine <=> 5,10-Methylenetetrahydromethanopterin. L-Serine + 5,6,7,8-Tetrahydromethanopterin <=> 5,10-Methylenetetrahydromethanopterin + Glycine + H2O (R09099, EC 2.1.2.1). Catalysed by glycine hydroxymethyltransferase: glyA.
Chitin <=> N-Acetyl-D-glucosamine. Chitin + H2O <=> N-Acetyl-D-glucosamine + Chitin (R01206, EC 3.2.1.14). Catalysed by chitinase: CMT41_00705.
Chitin <=> Chitobiose. Chitin + H2O <=> Chitobiose + Chitin (R02334, EC 3.2.1.14). Catalysed by chitinase: CMT41_00705.
Chitobiose <=> N-Acetyl-D-glucosamine. Chitobiose + H2O <=> 2 N-Acetyl-D-glucosamine (R00022, EC 3.2.1.52). Catalysed by beta-N-acetylhexosaminidase: CMT41_16200; hexosaminidase: CMT41_03910, CMT41_16180.
Uroporphyrinogen I <=> Coproporphyrinogen I. Uroporphyrinogen I <=> Coproporphyrinogen I + 4 CO2 (R04972, EC 4.1.1.37). Catalysed by uroporphyrinogen decarboxylase: hemE.
Heme <=> Heme O. Heme + H2O + trans,trans-Farnesyl diphosphate <=> Heme O + Diphosphate (R07411, EC 2.5.1.141). Catalysed by heme o synthase: CMT41_01000, CMT41_14250.
Heme O <=> Heme A. Heme O + H2O + 2 Acceptor <=> Heme A + 2 Reduced acceptor (R07412, EC 1.17.99.9). Catalysed by heme a synthase: CMT41_01005.
L-Proline <=> 1-Pyrroline-2-carboxylate. L-Proline + NAD+ <=> 1-Pyrroline-2-carboxylate + NADH + H+ (R01246, EC 1.5.1.49). Catalysed by 1-pyrroline-2-carboxylate reductase [NAD(P)H]: CMT41_05485.
L-Proline <=> 1-Pyrroline-2-carboxylate. L-Proline + NADP+ <=> 1-Pyrroline-2-carboxylate + NADPH + H+ (R01249, EC 1.5.1.49). Catalysed by 1-pyrroline-2-carboxylate reductase [NAD(P)H]: CMT41_05485.
Hydroxyproline <=> L-1-Pyrroline-3-hydroxy-5-carboxylate. Hydroxyproline + NAD+ <=> L-1-Pyrroline-3-hydroxy-5-carboxylate + NADH + H+ (R03291, EC 1.5.1.2). Catalysed by pyrroline-5-carboxylate reductase: CMT41_12670.
Hydroxyproline <=> L-1-Pyrroline-3-hydroxy-5-carboxylate. Hydroxyproline + NADP+ <=> L-1-Pyrroline-3-hydroxy-5-carboxylate + NADPH + H+ (R03293, EC 1.5.1.2). Catalysed by pyrroline-5-carboxylate reductase: CMT41_12670.
L-Proline <=> D-Proline (R01255, EC 5.1.1.4). Catalysed by proline racemase: CMT41_05475.
alpha-D-Ribose 1-phosphate <=> D-Ribose 5-phosphate (R01057, EC 5.4.2.2, 5.4.2.7). Catalysed by phosphoglucomutase: CMT41_06080; phosphopentomutase: CMT41_10945.
UMP <=> UTP. UTP + H2O <=> UMP + Diphosphate (R00662, EC 3.6.1.9, 3.6.1.-). Catalysed by nucleoside triphosphate diphosphatase: mazG; nucleoside triphosphate pyrophosphatase: CMT41_15965; UTP pyrophosphatase: CMT41_06320.
UMP <=> Uridine. UMP + H2O <=> Uridine + Orthophosphate (R00963, EC 3.1.3.5). Catalysed by 5'/3'-nucleotidase: CMT41_04150.
UMP <=> Uridine. UTP + Uridine <=> UDP + UMP (R00967). Catalysed by uridine kinase: CMT41_10950.
UMP <=> Uridine. GTP + Uridine <=> GDP + UMP (R00968, EC 2.7.1.48). Catalysed by uridine kinase: CMT41_10950.
UMP <=> Uridine. ITP + Uridine <=> IDP + UMP (R00970). Catalysed by uridine kinase: CMT41_10950.
UMP <=> Uridine. dGTP + Uridine <=> dGDP + UMP (R01880). Catalysed by uridine kinase: CMT41_10950.
UMP <=> Uridine. dTTP + Uridine <=> dTDP + UMP (R02097). Catalysed by uridine kinase: CMT41_10950.
UMP <=> Uridine. dCTP + Uridine <=> dCDP + UMP (R02327). Catalysed by uridine kinase: CMT41_10950.
UMP <=> Uridine. dUTP + Uridine <=> dUDP + UMP (R02332). Catalysed by uridine kinase: CMT41_10950.
UMP <=> Uracil. UMP + H2O <=> Uracil + D-Ribose 5-phosphate (R12955, EC 3.2.2.10). Catalysed by pyrimidine/purine-5'-nucleotide nucleosidase: CMT41_12040.
Riboflavin <=> FMN. FMN + H2O <=> Riboflavin + Orthophosphate (R00548, EC 3.1.3.102). Catalysed by FMN hydrolase / 5-amino-6-(5-phospho-D-ribitylamino)uracil phosphatase: CMT41_00355.
Thiamin diphosphate <=> Thiamin monophosphate. Thiamin diphosphate + H2O <=> Thiamin monophosphate + Orthophosphate (R00615, EC 3.6.1.-). Catalysed by ribosome biogenesis GTPase / thiamine phosphate phosphatase: CMT41_15140.
Thiamin diphosphate <=> Thiamin triphosphate. Thiamin diphosphate + ADP <=> Thiamin triphosphate + AMP (R11319, EC 2.7.4.3). Catalysed by adenylate kinase: CMT41_13590.
Inositol 1-phosphate <=> myo-Inositol. Inositol 1-phosphate + H2O <=> myo-Inositol + Orthophosphate (R01185, EC 3.1.3.25). Catalysed by myo-inositol-1(or 4)-monophosphatase: CMT41_04495.
4-Hydroxybenzaldehyde <=> 4-Cresol. 4-Cresol + 4 Oxidized azurin + H2O <=> 4-Hydroxybenzaldehyde + 4 Reduced azurin + 4 H+ (R02675, EC 1.17.9.1). Catalysed by 4-cresol dehydrogenase (hydroxylating) flavoprotein subunit: CMT41_15235.
2-Polyprenyl-6-methoxyphenol <=> 2-Polyprenyl-6-methoxy-1,4-benzoquinone. 2-Polyprenyl-6-methoxyphenol + Oxygen <=> 2-Polyprenyl-6-methoxy-1,4-benzoquinone + H2O (R08773, EC 1.14.13.-). Catalysed by 2-octaprenyl-6-methoxyphenol hydroxylase: CMT41_05030.
2-Polyprenyl-6-methoxy-1,4-benzoquinone <=> 2-Polyprenyl-3-methyl-6-methoxy-1,4-benzoquinone. 2-Polyprenyl-6-methoxy-1,4-benzoquinone + S-Adenosyl-L-methionine <=> 2-Polyprenyl-3-methyl-6-methoxy-1,4-benzoquinone + S-Adenosyl-L-homocysteine (R08774). Catalysed by demethylmenaquinone methyltransferase / 2-methoxy-6-polyprenyl-1,4-benzoquinol methylase: ubiE.
2-Polyprenyl-3-methyl-6-methoxy-1,4-benzoquinone <=> 2-Polyprenyl-3-methyl-5-hydroxy-6-methoxy-1,4-benzoquinone. 2-Polyprenyl-3-methyl-6-methoxy-1,4-benzoquinone + Reduced acceptor + Oxygen <=> 2-Polyprenyl-3-methyl-5-hydroxy-6-methoxy-1,4-benzoquinone + Acceptor + H2O (R08775, EC 1.14.13.-). Catalysed by 3-demethoxyubiquinol 3-hydroxylase: ubiF.
Links Ubiquinol and Ubiquinone. 2 Ubiquinol + Oxygen + 4 H+ <=> 2 Ubiquinone + 2 H2O + 4 H+ (R11325, EC 7.1.1.7). Catalysed by cytochrome bd ubiquinol oxidase subunit I: CMT41_13395, ubiquinol; cytochrome bd ubiquinol oxidase subunit II: CMT41_13400.
meso-2,6-Diaminoheptanedioate <=> UDP-N-acetylmuramoyl-L-alanyl-gamma-D-glutamyl-meso-2,6-diaminopimelate. ATP + UDP-N-acetylmuramoyl-L-alanyl-D-glutamate + meso-2,6-Diaminoheptanedioate <=> ADP + Orthophosphate + UDP-N-acetylmuramoyl-L-alanyl-gamma-D-glutamyl-meso-2,6-diaminopimelate (R02788, EC 6.3.2.13). Catalysed by UDP-N-acetylmuramoyl-L-alanyl-D-glutamate--2,6-diaminopimelate ligase: CMT41_15600.
UDP-N-acetylmuramoyl-L-alanyl-gamma-D-glutamyl-meso-2,6-diaminopimelate <=> UDP-N-acetylmuramoyl-L-alanyl-D-glutamyl-6-carboxy-L-lysyl-D-alanyl-D-alanine. ATP + UDP-N-acetylmuramoyl-L-alanyl-gamma-D-glutamyl-meso-2,6-diaminopimelate + D-Alanyl-D-alanine <=> ADP + Orthophosphate + UDP-N-acetylmuramoyl-L-alanyl-D-glutamyl-6-carboxy-L-lysyl-D-alanyl-D-alanine (R04617, EC 6.3.2.10). Catalysed by UDP-N-acetylmuramoyl-tripeptide--D-alanyl-D-alanine ligase: murF (CMT41_15595).
UDP-N-acetylmuramoyl-L-alanyl-D-glutamyl-6-carboxy-L-lysyl-D-alanyl-D-alanine <=> Undecaprenyl-diphospho-N-acetylmuramoyl-L-alanyl-D-glutamyl-meso-2,6-diaminopimeloyl-D-alanyl-D-alanine. UDP-N-acetylmuramoyl-L-alanyl-D-glutamyl-6-carboxy-L-lysyl-D-alanyl-D-alanine + di-trans,poly-cis-Undecaprenyl phosphate <=> UMP + Undecaprenyl-diphospho-N-acetylmuramoyl-L-alanyl-D-glutamyl-meso-2,6-diaminopimeloyl-D-alanyl-D-alanine (R05630, EC 2.7.8.13). Catalysed by phospho-N-acetylmuramoyl-pentapeptide-transferase: CMT41_15590.
Undecaprenyl-diphospho-N-acetylmuramoyl-L-alanyl-D-glutamyl-meso-2,6-diaminopimeloyl-D-alanyl-D-alanine <=> Undecaprenyl-diphospho-N-acetylmuramoyl-(N-acetylglucosamine)-L-alanyl-D-glutamyl-meso-2,6-diaminopimeloyl-D-alanyl-D-alanine. Undecaprenyl-diphospho-N-acetylmuramoyl-L-alanyl-D-glutamyl-meso-2,6-diaminopimeloyl-D-alanyl-D-alanine + UDP-N-acetyl-alpha-D-glucosamine <=> Undecaprenyl-diphospho-N-acetylmuramoyl-(N-acetylglucosamine)-L-alanyl-D-glutamyl-meso-2,6-diaminopimeloyl-D-alanyl-D-alanine + UDP (R05032, EC 2.4.1.227). Catalysed by UDP-N-acetylglucosamine--N-acetylmuramyl-(pentapeptide) pyrophosphoryl-undecaprenol N-acetylglucosamine transferase: murG (CMT41_15575).
UDP-glucose <=> D-Glucose 1-phosphate. UDP-glucose + H2O <=> UMP + D-Glucose 1-phosphate (R00287, EC 3.6.1.9). Catalysed by nucleoside triphosphate diphosphatase: mazG.
Sucrose <=> D-Glucose + D-Fructose. Sucrose + H2O <=> D-Fructose + D-Glucose (R00801, EC 3.2.1.20). Catalysed by alpha-glucosidase: CMT41_03650.
Cellobiose <=> D-Glucose. Cellobiose + H2O <=> 2 D-Glucose (R00306, EC 3.2.1.21). Catalysed by beta-glucosidase: CMT41_12845, CMT41_12905; beta-glucosidase: CMT41_12915.
Cellulose <=> Cellodextrin. Cellulose + H2O <=> Cellulose + Cellodextrin (R11307, EC 3.2.1.4). Catalysed by endoglucanase: CMT41_12815.
Cellodextrin <=> Cellobiose. Cellodextrin + (n-2) H2O <=> (n-2) D-Glucose + Cellobiose (R02887, EC 3.2.1.21). Catalysed by beta-glucosidase: CMT41_12845, CMT41_12905; beta-glucosidase: CMT41_12915.
Cellodextrin <=> Cellobiose (R11308, EC 3.2.1.4). Catalysed by endoglucanase: CMT41_12815.
beta-D-Glucoside <=> D-Glucose. beta-D-Glucoside + H2O <=> D-Glucose + ROH (R03527, EC 3.2.1.21). Catalysed by beta-glucosidase: CMT41_12845, CMT41_12905; beta-glucosidase: CMT41_12915.
O-Succinyl-L-homoserine <=> 2-Oxobutanoate. O-Succinyl-L-homoserine + H2O <=> 2-Oxobutanoate + Succinate + Ammonia (R00999, EC 2.5.1.48). Catalysed by cystathionine gamma-synthase: CMT41_01930.
O-Succinyl-L-homoserine <=> L-Homocysteine. O-Succinyl-L-homoserine + Hydrogen sulfide <=> L-Homocysteine + Succinate (R01288, EC 2.5.1.48). Catalysed by cystathionine gamma-synthase: CMT41_01930.
3-Hydroxyanthranilate <=> Cinnavalininate. 2 3-Hydroxyanthranilate + 4 Oxygen <=> Cinnavalininate + 2 Superoxide + 2 Hydrogen peroxide + 2 H+ (R02670, EC 1.11.1.21, 1.11.1.6). Catalysed by catalase: CMT41_05220; catalase-peroxidase: CMT41_05225.
Nicotinate D-ribonucleotide <=> Deamino-NAD+. Deamino-NAD+ + H2O <=> AMP + Nicotinate D-ribonucleotide (R03004, EC 3.6.1.22, 3.6.1.9). Catalysed by NAD+ diphosphatase: CMT41_12335; nucleoside triphosphate diphosphatase: mazG.
Nicotinate D-ribonucleotide <=> Nicotinate D-ribonucleoside. Nicotinate D-ribonucleotide + H2O <=> Nicotinate D-ribonucleoside + Orthophosphate (R03346, EC 3.1.3.5). Catalysed by 5'/3'-nucleotidase: CMT41_04150.
Nicotinate D-ribonucleoside <=> Nicotinate. Nicotinate D-ribonucleoside + Orthophosphate <=> Nicotinate + alpha-D-Ribose 1-phosphate + H+ (R02295, EC 2.4.2.1). Catalysed by purine-nucleoside phosphorylase: deoD.
NAD+ <=> NADP+. ATP + NAD+ <=> ADP + NADP+ (R00104, EC 2.7.1.23). Catalysed by NAD+ kinase: ppnK (CMT41_13315).
NAD+ <=> NADP+. NADPH + NAD+ <=> NADP+ + NADH (R00112, EC 1.6.1.1). Catalysed by NAD(P) transhydrogenase: CMT41_01540.
dGDP <=> dGTP. dGTP + Pyruvate <=> dGDP + Phosphoenolpyruvate (R01858, EC 2.7.1.40). Catalysed by pyruvate kinase: CMT41_09865.
dGDP <=> dGMP. ATP + dGMP <=> ADP + dGDP (R02090, EC 2.7.4.8). Catalysed by guanylate kinase: CMT41_17960.
dCDP <=> dCMP. ATP + dCMP <=> ADP + dCDP (R01665, EC 2.7.4.25). Catalysed by CMP/dCMP kinase: CMT41_09565.
4-Methyl-2-oxopentanoate <=> L-Leucine. L-Leucine + H2O + NAD+ <=> 4-Methyl-2-oxopentanoate + Ammonia + NADH + H+ (R01088, EC 1.4.1.9). Catalysed by leucine dehydrogenase: CMT41_07780.
Links Enzyme N6-(lipoyl)lysine + 4-Methyl-2-oxopentanoate and [Dihydrolipoyllysine-residue (2-methylpropanoyl)transferase] S-(3-methylbutanoyl)dihydrolipoyllysine. 4-Methyl-2-oxopentanoate + Enzyme N6-(lipoyl)lysine <=> [Dihydrolipoyllysine-residue (2-methylpropanoyl)transferase] S-(3-methylbutanoyl)dihydrolipoyllysine + CO2 (R01702, EC 1.2.4.4). Catalysed by 2-oxoisovalerate dehydrogenase E1 component subunit alpha: CMT41_06085; 2-oxoisovalerate dehydrogenase E1 component subunit beta: CMT41_06090.
L-Alanine <=> Pyruvate. L-Alanine + NAD+ + H2O <=> Pyruvate + Ammonia + NADH + H+ (R00396, EC 1.4.1.1). Catalysed by alanine dehydrogenase: CMT41_08475, CMT41_16375.
L-Alanine <=> D-Alanine (R00401, EC 5.1.1.1). Catalysed by alanine racemase: CMT41_07890.
Indole <=> L-Tryptophan. L-Serine + Indole <=> L-Tryptophan + H2O (R00674, EC 4.2.1.20). Catalysed by tryptophan synthase alpha chain: CMT41_11990; tryptophan synthase beta chain: CMT41_11985.
Pyridoxal phosphate <=> Pyridoxamine phosphate. Pyridoxamine phosphate + H2O + Oxygen <=> Pyridoxal phosphate + Ammonia + Hydrogen peroxide (R00277, EC 1.4.3.5). Catalysed by pyridoxamine 5'-phosphate oxidase: CMT41_04055.
D-Gluconic acid <=> 6-Phospho-D-gluconate. ATP + D-Gluconic acid <=> ADP + 6-Phospho-D-gluconate (R01737, EC 2.7.1.12). Catalysed by gluconokinase: CMT41_12865.
O-Phospho-L-serine <=> L-Cysteine. O-Phospho-L-serine + Hydrogen sulfide <=> L-Cysteine + Orthophosphate (R07274, EC 2.5.1.47). Catalysed by cysteine synthase: CMT41_03030, CMT41_09995.
Thymine <=> Thymidine. Thymidine + Orthophosphate <=> Thymine + 2-Deoxy-D-ribose 1-phosphate (R01570, EC 2.4.2.2, 2.4.2.4). Catalysed by thymidine phosphorylase: CMT41_10970; purine/pyrimidine-nucleoside phosphorylase: CMT41_17325.
Thymidine <=> dTMP. ATP + Thymidine <=> ADP + dTMP (R01567, EC 2.7.1.21). Catalysed by thymidine kinase: CMT41_10965.
dTTP <=> dTMP. dTTP + H2O <=> dTMP + Diphosphate (R11323, EC 3.6.1.9, 3.6.1.-). Catalysed by nucleoside triphosphate diphosphatase: mazG; nucleoside triphosphate pyrophosphatase: CMT41_15965.
dTMP <=> Thymine. dTMP + H2O <=> Thymine + 2-Deoxy-D-ribose 1-phosphate (R12956, EC 3.2.2.10). Catalysed by pyrimidine/purine-5'-nucleotide nucleosidase: CMT41_12040.
Thymidine <=> dTMP. dTMP + H2O <=> Thymidine + Orthophosphate (R01569, EC 3.1.3.5). Catalysed by 5'/3'-nucleotidase: CMT41_04150.
7,8-Diaminononanoate <=> 8-Amino-7-(carboxyamino)nonanoate. 7,8-Diaminononanoate + CO2 <=> 8-Amino-7-(carboxyamino)nonanoate (R12933, EC 6.3.3.3). Catalysed by dethiobiotin synthetase: CMT41_09045.
3-Hydroxypimeloyl-CoA <=> 3-Oxopimeloyl-CoA. 3-Hydroxypimeloyl-CoA + NAD+ <=> 3-Oxopimeloyl-CoA + NADH + H+ (R05305, EC 1.1.1.35). Catalysed by 3-hydroxyacyl-CoA dehydrogenase / enoyl-CoA hydratase / 3-hydroxybutyryl-CoA epimerase: fadJ; 3-hydroxyacyl-CoA dehydrogenase / enoyl-CoA hydratase / 3-hydroxybutyryl-CoA epimerase / enoyl-CoA isomerase: fadB.

The pathway described above: Metabolic pathways - Colwellia sp. MT41
KEGG pathway com01100
